EMBL GEMs Anaerobiospirillum succiniciproducens DSM 6400: Glyoxylate and dicarboxylate metabolism
Organism: Anaerobiospirillum succiniciproducens DSM 6400
3 reactions and 2 genes.
The model file names no subsystems; reactions are grouped by the subsystem or pathway that their identifiers have in BiGG, VMH, KEGG or MetaCyc, so a group may be only a fragment of its pathway.

reaction | equation | compartment | EC | gene rule | PMID
Glycolate oxidase | Glycolate + O2 → Glyoxylate + Hydrogen peroxide | cytosol | 1.1.3.15 | H524_RS14980 | -
Glyoxylate oxidase | Glyoxylate + H2O + NAD+ → 2 H+ + NADH + Oxalate | cytosol | - | H524_RS0105705 | -
Serine-glyoxilate aminotransferase | Glyoxylate + L-Serine ⇌ Glycine + Hydroxypyruvate | cytosol | 2.6.1.45 | - | -